Terpenoid backbone biosynthesis in Anaerofustis stercorihominis DSM 17244
Subsystem of AGORA 1.03 Anaerofustis stercorihominis DSM 17244, a genome-scale metabolic model of Anaerofustis stercorihominis DSM 17244. It holds 9 reactions and 5 genes.

reaction | equation | compartment | EC | gene rule | PMID
1-deoxy-D-xylulose 5-phosphate synthase | Glyceraldehyde 3-phosphate + H+ + pyruvate => CO2 + 1-deoxy-D-xylulose 5-phosphate | cytosol | 2.2.1.7 | - | -
1-deoxy-D-xylulose reductoisomerase | 1-deoxy-D-xylulose 5-phosphate + H+ + NADPH => 2-C-methyl-D-erythritol 4-phosphate + NADP+ | cytosol | 1.1.1.267 | - | -
2-C-methyl-D-erythritol 4-phosphate cytidylyltransferase | 2-C-methyl-D-erythritol 4-phosphate + CTP + H+ => 4-(cytidine 5-diphospho)-2-C-methyl-D-erythritol + Diphosphate | cytosol | 2.7.7.60 | 6666666.58838.peg.211 or 6666666.58838.peg.2161 | -
4-(cytidine 5-diphospho)-2-C-methyl-D-erythritol kinase | 4-(cytidine 5-diphospho)-2-C-methyl-D-erythritol + ATP => 2-phospho-4-(cytidine 5-diphospho)-2-C-methyl-D-erythritol + ADP + H+ | cytosol | 2.7.1.148 | 6666666.58838.peg.1573 | -
2-C-methyl-D-erythritol 2,4-cyclodiphosphate synthase | 2-phospho-4-(cytidine 5-diphospho)-2-C-methyl-D-erythritol => 2-C-methyl-D-erythritol 2,4-cyclodiphosphate + CMP | cytosol | 4.6.1.12 | 6666666.58838.peg.1583 | -
2C-methyl-D-erythritol 2,4 cyclodiphosphate dehydratase | 2-C-methyl-D-erythritol 2,4-cyclodiphosphate + NADH => 1-hydroxy-2-methyl-2-(E)-butenyl 4-diphosphate + H2O + NAD+ | cytosol | - | 6666666.58838.peg.257 | -
1-hydroxy-2-methyl-2-(E)-butenyl 4-diphosphate reductase (dmpp) | 1-hydroxy-2-methyl-2-(E)-butenyl 4-diphosphate + H+ + NADH => Dimethylallyl diphosphate + H2O + NAD+ | cytosol | 1.17.1.2 | - | -
prenyl transferase | Farnesyl diphosphate + 4 Isopentenyl diphosphate => all-trans-Heptaprenyl diphosphate + 4 Diphosphate | cytosol | - | - | -
all-trans-Heptaprenyltransferase | all-trans-Heptaprenyl diphosphate + Isopentenyl diphosphate => all-trans-Octaprenyl diphosphate + Diphosphate | cytosol | - | - | -